One subsystem of Thiomicrospira denitrificans ATCC 33889 SEED model (ModelSEED/ProjectNotebooks), a genome-scale metabolic model of Sulfurimonas denitrificans DSM 1251: 7 reactions and 8 genes.

- NADP + Shikimate <-> NADPH + H+ + 3-Dehydroshikimate in the cytosol. Shikimate:NADP+ 5-oxidoreductase (EC 1.1.1.25), encoded by peg.502.
- H2O + Phosphoenolpyruvate + D-Erythrose4-phosphate -> Phosphate + H+ + DAHP in the cytosol. Phosphoenolpyruvate:D-erythrose-4-phosphate (EC 2.5.1.54), encoded by (peg.1660) or (peg.462).
- DAHP -> Phosphate + H+ + 5-Dehydroquinate in the cytosol. 2-Dehydro-3-deoxy-D-arabino-heptonate 7-phosphate phosphate-lyase (EC 4.2.3.4), encoded by peg.1708.
- 5-Dehydroquinate -> H2O + 3-Dehydroshikimate in the cytosol. 3-Dehydroquinate hydro-lyase (EC 4.2.1.10), encoded by peg.744.
- ATP + Shikimate <-> ADP + 3-phosphoshikimate in the cytosol. ATP:shikimate 3-phosphotransferase (EC 2.7.1.71), encoded by peg.1684.
- Phosphoenolpyruvate + 3-phosphoshikimate <-> Phosphate + H+ + 5-O--1-Carboxyvinyl-3-phosphoshikimate in the cytosol. Phosphoenolpyruvate:3-phosphoshikimate (EC 2.5.1.19), encoded by peg.1213.
- 5-O--1-Carboxyvinyl-3-phosphoshikimate -> Phosphate + H+ + Chorismate in the cytosol. 5-O-(1-Carboxyvinyl)-3-phosphoshikimate phosphate-lyase (EC 4.2.3.5), encoded by peg.638.

Genes: peg.502, peg.1213, peg.1708, peg.744, peg.1660, peg.462, peg.638, peg.1684

Subsystem: Common Pathway For Synthesis of Aromatic Compounds (DAHP synthase to chorismate)